One subsystem of blankName (saracardoso/Metabolic_Models), a genome-scale metabolic model of Homo sapiens: 4034 reactions and 586 genes (part 17 of 23).

3008. Transport of IleGlyArg, Extracellular
   H+ [extracellular] + Isolecyl-Glycyl-Arginine [extracellular] => H+ [cytosol] + Isolecyl-Glycyl-Arginine [cytosol]
   Genes: SLC15A1 or SLC15A2 Closed in the default model.

3009. Transport of IleProLys, Extracellular
   H+ [extracellular] + Isolecyl-Prolyl-Lysine [extracellular] => H+ [cytosol] + Isolecyl-Prolyl-Lysine [cytosol]
   Genes: SLC15A1 or SLC15A2 Closed in the default model.

3010. Transport of IleSerArg, Extracellular
   H+ [extracellular] + Isolecyl-Seryl-Arginine [extracellular] => H+ [cytosol] + Isolecyl-Seryl-Arginine [cytosol]
   Genes: SLC15A1 or SLC15A2 Closed in the default model.

3011. Transport of IleTrptyr, Extracellular
   H+ [extracellular] + Isolecyl-Tryptophanyl-Tyrosine [extracellular] => H+ [cytosol] + Isolecyl-Tryptophanyl-Tyrosine [cytosol]
   Genes: SLC15A1 or SLC15A2 Closed in the default model.

3012. Transport of LeuAlaArg, Extracellular
   H+ [extracellular] + Leucyl-Alanyl-Arginine [extracellular] => H+ [cytosol] + Leucyl-Alanyl-Arginine [cytosol]
   Genes: SLC15A1 or SLC15A2 Closed in the default model.

3013. Transport of LeuAsnAsp, Extracellular
   H+ [extracellular] + Leucyl-Asparaginyl-Aspartate [extracellular] => H+ [cytosol] + Leucyl-Asparaginyl-Aspartate [cytosol]
   Genes: SLC15A1 or SLC15A2 Closed in the default model.

3014. Transport of LeuAspLys, Extracellular
   H+ [extracellular] + Leucyl-Aspartyl-Lysine [extracellular] => H+ [cytosol] + Leucyl-Aspartyl-Lysine [cytosol]
   Genes: SLC15A1 or SLC15A2 Closed in the default model.

3015. Transport of LeuLeuTrp, Extracellular
   H+ [extracellular] + Leucyl-Leucyl-Tryptophan [extracellular] => H+ [cytosol] + Leucyl-Leucyl-Tryptophan [cytosol]
   Genes: SLC15A1 or SLC15A2 Closed in the default model.

3016. Transport of LeuPro, Extracellular
   H+ [extracellular] + Leucyl-Proline [extracellular] => H+ [cytosol] + Leucyl-Proline [cytosol]
   Genes: SLC15A1 or SLC15A2 Closed in the default model.

3017. Transport of LeuProArg, Extracellular
   H+ [extracellular] + Leucyl-Prolyl-Arginine [extracellular] => H+ [cytosol] + Leucyl-Prolyl-Arginine [cytosol]
   Genes: SLC15A1 or SLC15A2 Closed in the default model.

3018. Transport of LeuSerTrp, Extracellular
   H+ [extracellular] + Leucyl-Seryl-Tryptophan [extracellular] => H+ [cytosol] + Leucyl-Seryl-Tryptophan [cytosol]
   Genes: SLC15A1 or SLC15A2 Closed in the default model.

3019. Transport of LeuTrp, Extracellular
   H+ [extracellular] + Leucyl-Tryptophan [extracellular] => H+ [cytosol] + Leucyl-Tryptophan [cytosol]
   Genes: SLC15A1 or SLC15A2 Closed in the default model.

3020. Transport of LeuTrpArg, Extracellular
   H+ [extracellular] + Leucyl-Tryptophanyl-Arginine [extracellular] => H+ [cytosol] + Leucyl-Tryptophanyl-Arginine [cytosol]
   Genes: SLC15A1 or SLC15A2 Closed in the default model.

3021. Transport of Leutyrtyr, Extracellular
   H+ [extracellular] + Leucyl-Tyrosyl-Tyrosine [extracellular] => H+ [cytosol] + Leucyl-Tyrosyl-Tyrosine [cytosol]
   Genes: SLC15A1 or SLC15A2 Closed in the default model.

3022. Transport of LeuVal, Extracellular
   H+ [extracellular] + Leucyl-Valine [extracellular] => H+ [cytosol] + Leucyl-Valine [cytosol]
   Genes: SLC15A1 or SLC15A2 Closed in the default model.

3023. Transport of LysArgLeu, Extracellular
   H+ [extracellular] + Lysyl-Arginyl-Leucine [extracellular] => H+ [cytosol] + Lysyl-Arginyl-Leucine [cytosol]
   Genes: SLC15A1 or SLC15A2 Closed in the default model.

3024. Transport of LysCysHis, Extracellular
   H+ [extracellular] + Lysyl-Cysteinyl-Histidine [extracellular] => H+ [cytosol] + Lysyl-Cysteinyl-Histidine [cytosol]
   Genes: SLC15A1 or SLC15A2 Closed in the default model.

3025. Transport of LysGlnPhe, Extracellular
   H+ [extracellular] + Lysyl-Glutaminyl-Phenylalanine [extracellular] => H+ [cytosol] + Lysyl-Glutaminyl-Phenylalanine [cytosol]
   Genes: SLC15A1 or SLC15A2 Closed in the default model.

3026. Transport of LysGluGlu, Extracellular
   H+ [extracellular] + Lysyl-Glutamyl-Glutamate [extracellular] => H+ [cytosol] + Lysyl-Glutamyl-Glutamate [cytosol]
   Genes: SLC15A1 or SLC15A2 Closed in the default model.

3027. Transport of LysLysLys, Extracellular
   H+ [extracellular] + Lysyl-Lysyl-Lysine [extracellular] => H+ [cytosol] + Lysyl-Lysyl-Lysine [cytosol]
   Genes: SLC15A1 or SLC15A2 Closed in the default model.

3028. Transport of LysPheIle, Extracellular
   H+ [extracellular] + Lysyl-Phenylalanyl-Isoleucine [extracellular] => H+ [cytosol] + Lysyl-Phenylalanyl-Isoleucine [cytosol]
   Genes: SLC15A1 or SLC15A2 Closed in the default model.

3029. Transport of LysTrpArg, Extracellular
   H+ [extracellular] + Lysyl-Tryptophanyl-Arginine [extracellular] => H+ [cytosol] + Lysyl-Tryptophanyl-Arginine [cytosol]
   Genes: SLC15A1 or SLC15A2 Closed in the default model.

3030. Transport of LystyrIle, Extracellular
   H+ [extracellular] + Lysyl-Tyrosyl-Isoleucine [extracellular] => H+ [cytosol] + Lysyl-Tyrosyl-Isoleucine [cytosol]
   Genes: SLC15A1 or SLC15A2 Closed in the default model.

3031. Transport of LysValPhe, Extracellular
   H+ [extracellular] + Lysyl-Valyl-Phenylalanine [extracellular] => H+ [cytosol] + Lysyl-Valyl-Phenylalanine [cytosol]
   Genes: SLC15A1 or SLC15A2 Closed in the default model.

3032. Transport of LysValTrp, Extracellular
   H+ [extracellular] + Lysyl-Valyl-Tryptophan [extracellular] => H+ [cytosol] + Lysyl-Valyl-Tryptophan [cytosol]
   Genes: SLC15A1 or SLC15A2 Closed in the default model.

3033. Transport of MetArgLeu, Extracellular
   H+ [extracellular] + Methionyl-Arginyl-Leucine [extracellular] => H+ [cytosol] + Methionyl-Arginyl-Leucine [cytosol]
   Genes: SLC15A1 or SLC15A2 Closed in the default model.

3034. Transport of MetAsntyr, Extracellular
   H+ [extracellular] + Methionyl-Asparaginyl-Tyrosine [extracellular] => H+ [cytosol] + Methionyl-Asparaginyl-Tyrosine [cytosol]
   Genes: SLC15A1 or SLC15A2 Closed in the default model.

3035. Transport of MetGlntyr, Extracellular
   H+ [extracellular] + Methionyl-Glutaminyl-Tyrosine [extracellular] => H+ [cytosol] + Methionyl-Glutaminyl-Tyrosine [cytosol]
   Genes: SLC15A1 or SLC15A2 Closed in the default model.

3036. Transport of MetGlyArg, Extracellular
   H+ [extracellular] + Methionyl-Glycyl-Arginine [extracellular] => H+ [cytosol] + Methionyl-Glycyl-Arginine [cytosol]
   Genes: SLC15A1 or SLC15A2 Closed in the default model.

3037. Transport of MetHisLys, Extracellular
   H+ [extracellular] + Methionyl-Histidyl-Lysine [extracellular] => H+ [cytosol] + Methionyl-Histidyl-Lysine [cytosol]
   Genes: SLC15A1 or SLC15A2 Closed in the default model.

3038. Transport of MetMetIle, Extracellular
   H+ [extracellular] + Methionyl-Methionyl-Isoleucine [extracellular] => H+ [cytosol] + Methionyl-Methionyl-Isoleucine [cytosol]
   Genes: SLC15A1 or SLC15A2 Closed in the default model.

3039. Transport of MetPheArg, Extracellular
   H+ [extracellular] + Methionyl-Phenylalanyl-Arginine [extracellular] => H+ [cytosol] + Methionyl-Phenylalanyl-Arginine [cytosol]
   Genes: SLC15A1 or SLC15A2 Closed in the default model.

3040. Transport of MetTrpPhe, Extracellular
   H+ [extracellular] + Methionyl-Tryptophanyl-Phenylalanine [extracellular] => H+ [cytosol] + Methionyl-Tryptophanyl-Phenylalanine [cytosol]
   Genes: SLC15A1 or SLC15A2 Closed in the default model.

3041. Transport of PheAsnMet, Extracellular
   H+ [extracellular] + Phenylalanyl-Asparaginyl-Methionine [extracellular] => H+ [cytosol] + Phenylalanyl-Asparaginyl-Methionine [cytosol]
   Genes: SLC15A1 or SLC15A2 Closed in the default model.

3042. Transport of PheAsp, Extracellular
   H+ [extracellular] + Phenylalanyl-Aspartate [extracellular] => H+ [cytosol] + Phenylalanyl-Aspartate [cytosol]
   Genes: SLC15A1 or SLC15A2 Closed in the default model.

3043. Transport of PheGlnPhe, Extracellular
   H+ [extracellular] + Phenylalanyl-Glutaminyl-Phenylalanine [extracellular] => H+ [cytosol] + Phenylalanyl-Glutaminyl-Phenylalanine [cytosol]
   Genes: SLC15A1 or SLC15A2 Closed in the default model.

3044. Transport of PheLeu, Extracellular
   H+ [extracellular] + Phenylalanyl-Leucine [extracellular] => H+ [cytosol] + Phenylalanyl-Leucine [cytosol]
   Genes: SLC15A1 or SLC15A2 Closed in the default model.

3045. Transport of PheLeuAsp, Extracellular
   H+ [extracellular] + Phenylalanyl-Leucyl-Aspartate [extracellular] => H+ [cytosol] + Phenylalanyl-Leucyl-Aspartate [cytosol]
   Genes: SLC15A1 or SLC15A2 Closed in the default model.

3046. Transport of PheLeuHis, Extracellular
   H+ [extracellular] + Phenylalanyl-Leucyl-Histidine [extracellular] => H+ [cytosol] + Phenylalanyl-Leucyl-Histidine [cytosol]
   Genes: SLC15A1 or SLC15A2 Closed in the default model.

3047. Transport of PheLysAla, Extracellular
   H+ [extracellular] + Phenylalanyl-Lysyl-Alanine [extracellular] => H+ [cytosol] + Phenylalanyl-Lysyl-Alanine [cytosol]
   Genes: SLC15A1 or SLC15A2 Closed in the default model.

3048. Transport of PheLysPro, Extracellular
   H+ [extracellular] + Phenylalanyl-Lysyl-Proline [extracellular] => H+ [cytosol] + Phenylalanyl-Lysyl-Proline [cytosol]
   Genes: SLC15A1 or SLC15A2 Closed in the default model.

3049. Transport of PhePhe, Extracellular
   H+ [extracellular] + Phenylalanyl-Phenylalanine [extracellular] => H+ [cytosol] + Phenylalanyl-Phenylalanine [cytosol]
   Genes: SLC15A1 or SLC15A2 Closed in the default model.

3050. Transport of PhePheAsn, Extracellular
   H+ [extracellular] + Phenylalanyl-Phenylalaninyl-Asparagine [extracellular] => H+ [cytosol] + Phenylalanyl-Phenylalaninyl-Asparagine [cytosol]
   Genes: SLC15A1 or SLC15A2 Closed in the default model.

3051. Transport of PhePheThr, Extracellular
   H+ [extracellular] + Phenylalanyl-Phenylalaninyl-Threonine [extracellular] => H+ [cytosol] + Phenylalanyl-Phenylalaninyl-Threonine [cytosol]
   Genes: SLC15A1 or SLC15A2 Closed in the default model.

3052. Transport of PheProArg, Extracellular
   H+ [extracellular] + Phenylalanyl-Prolyl-Arginine [extracellular] => H+ [cytosol] + Phenylalanyl-Prolyl-Arginine [cytosol]
   Genes: SLC15A1 or SLC15A2 Closed in the default model.

3053. Transport of PheSerTrp, Extracellular
   H+ [extracellular] + Phenylalanyl-Seryl-Tryptophan [extracellular] => H+ [cytosol] + Phenylalanyl-Seryl-Tryptophan [cytosol]
   Genes: SLC15A1 or SLC15A2 Closed in the default model.

3054. Transport of PheThrLys, Extracellular
   H+ [extracellular] + Phenylalanyl-Threonyl-Lysine [extracellular] => H+ [cytosol] + Phenylalanyl-Threonyl-Lysine [cytosol]
   Genes: SLC15A1 or SLC15A2 Closed in the default model.

3055. Transport of PheTrpLeu, Extracellular
   H+ [extracellular] + Phenylalanyl-Tryptophanyl-Leucine [extracellular] => H+ [cytosol] + Phenylalanyl-Tryptophanyl-Leucine [cytosol]
   Genes: SLC15A1 or SLC15A2 Closed in the default model.

3056. Transport of Phetyr, Extracellular
   H+ [extracellular] + Phenylalanyl-Tyrosine [extracellular] => H+ [cytosol] + Phenylalanyl-Tyrosine [cytosol]
   Genes: SLC15A1 or SLC15A2 Closed in the default model.

3057. Transport of PhetyrGln, Extracellular
   H+ [extracellular] + Phenylalanyl-Tyrosinyl-Glutamine [extracellular] => H+ [cytosol] + Phenylalanyl-Tyrosinyl-Glutamine [cytosol]
   Genes: SLC15A1 or SLC15A2 Closed in the default model.

3058. Transport of PhetyrLys, Extracellular
   H+ [extracellular] + Phenylalanyl-Tyrosinyl-Lysine [extracellular] => H+ [cytosol] + Phenylalanyl-Tyrosinyl-Lysine [cytosol]
   Genes: SLC15A1 or SLC15A2 Closed in the default model.

3059. Transport of ProArgAsp, Extracellular
   H+ [extracellular] + Prolyl-Arginyl-Aspartate [extracellular] => H+ [cytosol] + Prolyl-Arginyl-Aspartate [cytosol]
   Genes: SLC15A1 or SLC15A2 Closed in the default model.

3060. Transport of ProArgCys, Extracellular
   H+ [extracellular] + Prolyl-Arginyl-Cysteine [extracellular] => H+ [cytosol] + Prolyl-Arginyl-Cysteine [cytosol]
   Genes: SLC15A1 or SLC15A2 Closed in the default model.

3061. Transport of ProAsnCys, Extracellular
   H+ [extracellular] + Prolyl-Asparaginyl-Cysteine [extracellular] => H+ [cytosol] + Prolyl-Asparaginyl-Cysteine [cytosol]
   Genes: SLC15A1 or SLC15A2 Closed in the default model.

3062. Transport of ProCys, Extracellular
   H+ [extracellular] + Prolyl-Cysteine [extracellular] => H+ [cytosol] + Prolyl-Cysteine [cytosol]
   Genes: SLC15A1 or SLC15A2 Closed in the default model.

3063. Transport of ProGlnPro, Extracellular
   H+ [extracellular] + Prolyl-Glutaminyl-Proline [extracellular] => H+ [cytosol] + Prolyl-Glutaminyl-Proline [cytosol]
   Genes: SLC15A1 or SLC15A2 Closed in the default model.

3064. Transport of ProGluLys, Extracellular
   H+ [extracellular] + Prolyl-Glutamatsyl-Lysine [extracellular] => H+ [cytosol] + Prolyl-Glutamatsyl-Lysine [cytosol]
   Genes: SLC15A1 or SLC15A2 Closed in the default model.

3065. Transport of ProHis, Extracellular
   H+ [extracellular] + Prolyl-Histidine [extracellular] => H+ [cytosol] + Prolyl-Histidine [cytosol]
   Genes: SLC15A1 or SLC15A2 Closed in the default model.

3066. Transport of ProHistyr, Extracellular
   H+ [extracellular] + Prolyl-Histidyl-Tyrosine [extracellular] <=> H+ [cytosol] + Prolyl-Histidyl-Tyrosine [cytosol]
   Genes: SLC15A1 or SLC15A2

3067. Transport of ProLeuArg, Extracellular
   H+ [extracellular] + Prolyl-Leucyl-Arginine [extracellular] => H+ [cytosol] + Prolyl-Leucyl-Arginine [cytosol]
   Genes: SLC15A1 or SLC15A2 Closed in the default model.

3068. Transport of ProLysPro, Extracellular
   H+ [extracellular] + Prolyl-Lysyl-Proline [extracellular] => H+ [cytosol] + Prolyl-Lysyl-Proline [cytosol]
   Genes: SLC15A1 or SLC15A2 Closed in the default model.

3069. Transport of ProPhe, Extracellular
   H+ [extracellular] + Prolyl-Phenylalanine [extracellular] => H+ [cytosol] + Prolyl-Phenylalanine [cytosol]
   Genes: SLC15A1 or SLC15A2 Closed in the default model.

3070. Transport of ProProArg, Extracellular
   H+ [extracellular] + Prolyl-Prolyl-Arginine [extracellular] => H+ [cytosol] + Prolyl-Prolyl-Arginine [cytosol]
   Genes: SLC15A1 or SLC15A2 Closed in the default model.

3071. Transport of ProProPro, Extracellular
   H+ [extracellular] + Prolyl-Prolyl-Proline [extracellular] => H+ [cytosol] + Prolyl-Prolyl-Proline [cytosol]
   Genes: SLC15A1 or SLC15A2 Closed in the default model.

3072. Transport of ProTrpLys, Extracellular
   H+ [extracellular] + Prolyl-Tryptophanyl-Lysine [extracellular] => H+ [cytosol] + Prolyl-Tryptophanyl-Lysine [cytosol]
   Genes: SLC15A1 or SLC15A2 Closed in the default model.

3073. Transport of ProTrpThr, Extracellular
   H+ [extracellular] + Prolyl-Tryptophanyl-Threonine [extracellular] => H+ [cytosol] + Prolyl-Tryptophanyl-Threonine [cytosol]
   Genes: SLC15A1 or SLC15A2 Closed in the default model.

3074. Transport of ProValGln, Extracellular
   H+ [extracellular] + Prolyl-Valyl-Glutamine [extracellular] => H+ [cytosol] + Prolyl-Valyl-Glutamine [cytosol]
   Genes: SLC15A1 or SLC15A2 Closed in the default model.

3075. Transport of SerArgAla, Extracellular
   H+ [extracellular] + Seryl-Arginyl-Alanine [extracellular] => H+ [cytosol] + Seryl-Arginyl-Alanine [cytosol]
   Genes: SLC15A1 or SLC15A2 Closed in the default model.

3076. Transport of SerArgTrp, Extracellular
   H+ [extracellular] + Seryl-Arginyl-Tryptophan [extracellular] => H+ [cytosol] + Seryl-Arginyl-Tryptophan [cytosol]
   Genes: SLC15A1 or SLC15A2 Closed in the default model.

3077. Transport of SerCysArg, Extracellular
   H+ [extracellular] + Seryl-Cysteinyl-Arginine [extracellular] => H+ [cytosol] + Seryl-Cysteinyl-Arginine [cytosol]
   Genes: SLC15A1 or SLC15A2 Closed in the default model.

3078. Transport of SerGlyGlu, Extracellular
   H+ [extracellular] + Seryl-Glycyl-Glutamate [extracellular] => H+ [cytosol] + Seryl-Glycyl-Glutamate [cytosol]
   Genes: SLC15A1 or SLC15A2 Closed in the default model.

3079. Transport of SerLysHis, Extracellular
   H+ [extracellular] + Seryl-Lysyl-Histidine [extracellular] => H+ [cytosol] + Seryl-Lysyl-Histidine [cytosol]
   Genes: SLC15A1 or SLC15A2 Closed in the default model.

3080. Transport of SerPheLys, Extracellular
   H+ [extracellular] + Seryl-Phenylalanyl-Lysine [extracellular] => H+ [cytosol] + Seryl-Phenylalanyl-Lysine [cytosol]
   Genes: SLC15A1 or SLC15A2 Closed in the default model.

3081. Transport of SerTrpHis, Extracellular
   H+ [extracellular] + Seryl-Tryptophanyl-Histidine [extracellular] => H+ [cytosol] + Seryl-Tryptophanyl-Histidine [cytosol]
   Genes: SLC15A1 or SLC15A2 Closed in the default model.

3082. Transport of ThrArgtyr, Extracellular
   H+ [extracellular] + Threonyl-Arginyl-Tyrosine [extracellular] => H+ [cytosol] + Threonyl-Arginyl-Tyrosine [cytosol]
   Genes: SLC15A1 or SLC15A2 Closed in the default model.

3083. Transport of ThrAsntyr, Extracellular
   H+ [extracellular] + Threonyl-Asparaginyl-Tyrosine [extracellular] => H+ [cytosol] + Threonyl-Asparaginyl-Tyrosine [cytosol]
   Genes: SLC15A1 or SLC15A2 Closed in the default model.

3084. Transport of ThrGlnGlu, Extracellular
   H+ [extracellular] + Threonyl-Glutaminyl-Glutamate [extracellular] => H+ [cytosol] + Threonyl-Glutaminyl-Glutamate [cytosol]
   Genes: SLC15A1 or SLC15A2 Closed in the default model.

3085. Transport of ThrGlntyr, Extracellular
   H+ [extracellular] + Threonyl-Glutaminyl-Tyrosine [extracellular] => H+ [cytosol] + Threonyl-Glutaminyl-Tyrosine [cytosol]
   Genes: SLC15A1 or SLC15A2 Closed in the default model.

3086. Transport of ThrHisHis, Extracellular
   H+ [extracellular] + Threonyl-Histidinyl-Histidine [extracellular] => H+ [cytosol] + Threonyl-Histidinyl-Histidine [cytosol]
   Genes: SLC15A1 or SLC15A2 Closed in the default model.

3087. Transport of ThrIleArg, Extracellular
   H+ [extracellular] + Threonyl-Isoleucyl-Arginine [extracellular] => H+ [cytosol] + Threonyl-Isoleucyl-Arginine [cytosol]
   Genes: SLC15A1 or SLC15A2 Closed in the default model.

3088. Transport of ThrMetArg, Extracellular
   H+ [extracellular] + Threonyl-Methionyl-Arginine [extracellular] => H+ [cytosol] + Threonyl-Methionyl-Arginine [cytosol]
   Genes: SLC15A1 or SLC15A2 Closed in the default model.

3089. Transport of ThrPheArg, Extracellular
   H+ [extracellular] + Threonyl-Phenylalanyl-Arginine [extracellular] => H+ [cytosol] + Threonyl-Phenylalanyl-Arginine [cytosol]
   Genes: SLC15A1 or SLC15A2 Closed in the default model.

3090. Transport of ThrSerArg, Extracellular
   H+ [extracellular] + Threonyl-Seryl-Arginine [extracellular] => H+ [cytosol] + Threonyl-Seryl-Arginine [cytosol]
   Genes: SLC15A1 or SLC15A2 Closed in the default model.

3091. Transport of ThrThrArg, Extracellular
   H+ [extracellular] + Threonyl-Threonyl-Arginine [extracellular] => H+ [cytosol] + Threonyl-Threonyl-Arginine [cytosol]
   Genes: SLC15A1 or SLC15A2 Closed in the default model.

3092. Transport of ThrtyrMet, Extracellular
   H+ [extracellular] + Threonyl-Tyrosyl-Methionine [extracellular] => H+ [cytosol] + Threonyl-Tyrosyl-Methionine [cytosol]
   Genes: SLC15A1 or SLC15A2 Closed in the default model.

3093. Transport of TrpAlaPro, Extracellular
   H+ [extracellular] + Tryptophanyl-Alanyl-Proline [extracellular] => H+ [cytosol] + Tryptophanyl-Alanyl-Proline [cytosol]
   Genes: SLC15A1 or SLC15A2 Closed in the default model.

3094. Transport of TrpArgAla, Extracellular
   H+ [extracellular] + Tryptophanyl-Arginyl-Alanine [extracellular] => H+ [cytosol] + Tryptophanyl-Arginyl-Alanine [cytosol]
   Genes: SLC15A1 or SLC15A2 Closed in the default model.

3095. Transport of TrpAspAsp, Extracellular
   H+ [extracellular] + Tryptophanyl-Aspartyl-Aspartate [extracellular] => H+ [cytosol] + Tryptophanyl-Aspartyl-Aspartate [cytosol]
   Genes: SLC15A1 or SLC15A2 Closed in the default model.

3096. Transport of TrpGlnGln, Extracellular
   H+ [extracellular] + Tryptophanyl-Glutaminyl-Glutamine [extracellular] => H+ [cytosol] + Tryptophanyl-Glutaminyl-Glutamine [cytosol]
   Genes: SLC15A1 or SLC15A2 Closed in the default model.

3097. Transport of TrpGluGly, Extracellular
   H+ [extracellular] + Tryptophanyl-Glutamyl-Glycine [extracellular] => H+ [cytosol] + Tryptophanyl-Glutamyl-Glycine [cytosol]
   Genes: SLC15A1 or SLC15A2 Closed in the default model.

3098. Transport of TrpGluLeu, Extracellular
   H+ [extracellular] + Tryptophanyl-Glutamyl-Leucine [extracellular] => H+ [cytosol] + Tryptophanyl-Glutamyl-Leucine [cytosol]
   Genes: SLC15A1 or SLC15A2 Closed in the default model.

3099. Transport of TrpGluPro, Extracellular
   H+ [extracellular] + Tryptophanyl-Glutamyl-Proline [extracellular] => H+ [cytosol] + Tryptophanyl-Glutamyl-Proline [cytosol]
   Genes: SLC15A1 or SLC15A2 Closed in the default model.

3100. Transport of TrpGlutyr, Extracellular
   H+ [extracellular] + Tryptophanyl-Glutamyl-Tyrosine [extracellular] => H+ [cytosol] + Tryptophanyl-Glutamyl-Tyrosine [cytosol]
   Genes: SLC15A1 or SLC15A2 Closed in the default model.

3101. Transport of TrpGlyLeu, Extracellular
   H+ [extracellular] + Tryptophanyl-Glycyl-Leucine [extracellular] => H+ [cytosol] + Tryptophanyl-Glycyl-Leucine [cytosol]
   Genes: SLC15A1 or SLC15A2 Closed in the default model.

3102. Transport of TrpGlyPhe, Extracellular
   H+ [extracellular] + Tryptophanyl-Glycyl-Phenylalanine [extracellular] => H+ [cytosol] + Tryptophanyl-Glycyl-Phenylalanine [cytosol]
   Genes: SLC15A1 or SLC15A2 Closed in the default model.

3103. Transport of TrpGlyVal, Extracellular
   H+ [extracellular] + Tryptophanyl-Glycyl-Valine [extracellular] => H+ [cytosol] + Tryptophanyl-Glycyl-Valine [cytosol]
   Genes: SLC15A1 or SLC15A2 Closed in the default model.

3104. Transport of TrpHisMet, Extracellular
   H+ [extracellular] + Tryptophanyl-Histidyl-Methionine [extracellular] => H+ [cytosol] + Tryptophanyl-Histidyl-Methionine [cytosol]
   Genes: SLC15A1 or SLC15A2 Closed in the default model.

3105. Transport of TrpIleLys, Extracellular
   H+ [extracellular] + Tryptophanyl-Isoleucyl-Lysine [extracellular] => H+ [cytosol] + Tryptophanyl-Isoleucyl-Lysine [cytosol]
   Genes: SLC15A1 or SLC15A2 Closed in the default model.

3106. Transport of TrpIleTrp, Extracellular
   H+ [extracellular] + Tryptophanyl-Isoleucyl-Tryptophan [extracellular] => H+ [cytosol] + Tryptophanyl-Isoleucyl-Tryptophan [cytosol]
   Genes: SLC15A1 or SLC15A2 Closed in the default model.

3107. Transport of TrpLeuVal, Extracellular
   H+ [extracellular] + Tryptophanyl-Leucyl-Valine [extracellular] => H+ [cytosol] + Tryptophanyl-Leucyl-Valine [cytosol]
   Genes: SLC15A1 or SLC15A2 Closed in the default model.

3108. Transport of TrpLys, Extracellular
   H+ [extracellular] + Tryptophanyl-Lysine [extracellular] => H+ [cytosol] + Tryptophanyl-Lysine [cytosol]
   Genes: SLC15A1 or SLC15A2 Closed in the default model.

3109. Transport of TrpMetArg, Extracellular
   H+ [extracellular] + Tryptophanyl-Methionyl-Arginine [extracellular] => H+ [cytosol] + Tryptophanyl-Methionyl-Arginine [cytosol]
   Genes: SLC15A1 or SLC15A2 Closed in the default model.

3110. Transport of TrpMetVal, Extracellular
   H+ [extracellular] + Tryptophanyl-Methionyl-Valine [extracellular] => H+ [cytosol] + Tryptophanyl-Methionyl-Valine [cytosol]
   Genes: SLC15A1 or SLC15A2 Closed in the default model.

3111. Transport of TrpPhe, Extracellular
   H+ [extracellular] + Tryptophanyl-Phenylalanine [extracellular] => H+ [cytosol] + Tryptophanyl-Phenylalanine [cytosol]
   Genes: SLC15A1 or SLC15A2 Closed in the default model.

3112. Transport of TrpProGly, Extracellular
   H+ [extracellular] + Tryptophanyl-Prolyl-Glycine [extracellular] => H+ [cytosol] + Tryptophanyl-Prolyl-Glycine [cytosol]
   Genes: SLC15A1 or SLC15A2 Closed in the default model.

3113. Transport of TrpProLeu, Extracellular
   H+ [extracellular] + Tryptophanyl-Prolyl-Leucine [extracellular] => H+ [cytosol] + Tryptophanyl-Prolyl-Leucine [cytosol]
   Genes: SLC15A1 or SLC15A2 Closed in the default model.

3114. Transport of TrpProVal, Extracellular
   H+ [extracellular] + Tryptophanyl-Prolyl-Valine [extracellular] => H+ [cytosol] + Tryptophanyl-Prolyl-Valine [cytosol]
   Genes: SLC15A1 or SLC15A2 Closed in the default model.

3115. Transport of TrpSertyr, Extracellular
   H+ [extracellular] + Tryptophanyl-Seryl-Tyrosine [extracellular] => H+ [cytosol] + Tryptophanyl-Seryl-Tyrosine [cytosol]
   Genes: SLC15A1 or SLC15A2 Closed in the default model.

3116. Transport of TrpThrGlu, Extracellular
   H+ [extracellular] + Tryptophanyl-Threonyl-Glutamate [extracellular] => H+ [cytosol] + Tryptophanyl-Threonyl-Glutamate [cytosol]
   Genes: SLC15A1 or SLC15A2 Closed in the default model.

3117. Transport of TrpThrIle, Extracellular
   H+ [extracellular] + Tryptophanyl-Threonyl-Isoleucine [extracellular] => H+ [cytosol] + Tryptophanyl-Threonyl-Isoleucine [cytosol]
   Genes: SLC15A1 or SLC15A2 Closed in the default model.

3118. Transport of TrpThrtyr, Extracellular
   H+ [extracellular] + Tryptophanyl-Threonyl-Tyrosine [extracellular] => H+ [cytosol] + Tryptophanyl-Threonyl-Tyrosine [cytosol]
   Genes: SLC15A1 or SLC15A2 Closed in the default model.

3119. Transport of TrptyrGln, Extracellular
   H+ [extracellular] + Tryptophanyl-Tyrosyl-Glutamine [extracellular] => H+ [cytosol] + Tryptophanyl-Tyrosyl-Glutamine [cytosol]
   Genes: SLC15A1 or SLC15A2 Closed in the default model.

3120. Transport of Trptyrtyr, Extracellular
   H+ [extracellular] + Tryptophanyl-Tyrosyl-Tyrosine [extracellular] => H+ [cytosol] + Tryptophanyl-Tyrosyl-Tyrosine [cytosol]
   Genes: SLC15A1 or SLC15A2 Closed in the default model.

3121. Transport of TrpValAsp, Extracellular
   H+ [extracellular] + Tryptophanyl-Valyl-Aspartate [extracellular] => H+ [cytosol] + Tryptophanyl-Valyl-Aspartate [cytosol]
   Genes: SLC15A1 or SLC15A2 Closed in the default model.

3122. Transport of TyrAla, Extracellular
   H+ [extracellular] + Tyrosyl-Alanine [extracellular] => H+ [cytosol] + Tyrosyl-Alanine [cytosol]
   Genes: SLC15A1 or SLC15A2 Closed in the default model.

3123. Transport of TyrAlaPhe, Extracellular
   H+ [extracellular] + Tyrosyl-Alaninyl-Phenylalanine [extracellular] => H+ [cytosol] + Tyrosyl-Alaninyl-Phenylalanine [cytosol]
   Genes: SLC15A1 or SLC15A2 Closed in the default model.

3124. Transport of TyrArgGlu, Extracellular
   H+ [extracellular] + Tyrosyl-Arginyl-Glutamate [extracellular] => H+ [cytosol] + Tyrosyl-Arginyl-Glutamate [cytosol]
   Genes: SLC15A1 or SLC15A2 Closed in the default model.

3125. Transport of TyrArgSer, Extracellular
   H+ [extracellular] + Tyrosyl-Arginyl-Serine [extracellular] => H+ [cytosol] + Tyrosyl-Arginyl-Serine [cytosol]
   Genes: SLC15A1 or SLC15A2 Closed in the default model.

3126. Transport of TyrAspArg, Extracellular
   H+ [extracellular] + Tyrosyl-Aspartyl-Arginine [extracellular] => H+ [cytosol] + Tyrosyl-Aspartyl-Arginine [cytosol]
   Genes: SLC15A1 or SLC15A2 Closed in the default model.

3127. Transport of TyrCysGly, Extracellular
   H+ [extracellular] + Tyrosyl-Cysteinyl-Glycine [extracellular] => H+ [cytosol] + Tyrosyl-Cysteinyl-Glycine [cytosol]
   Genes: SLC15A1 or SLC15A2 Closed in the default model.

3128. Transport of TyrCysThr, Extracellular
   H+ [extracellular] + Tyrosyl-Cysteinyl-Threonine [extracellular] => H+ [cytosol] + Tyrosyl-Cysteinyl-Threonine [cytosol]
   Genes: SLC15A1 or SLC15A2 Closed in the default model.

3129. Transport of TyrGlu, Extracellular
   H+ [extracellular] + Tyrosyl-Glutamate [extracellular] => H+ [cytosol] + Tyrosyl-Glutamate [cytosol]
   Genes: SLC15A1 or SLC15A2 Closed in the default model.

3130. Transport of TyrLeuArg, Extracellular
   H+ [extracellular] + Tyrosyl-Leucyl-Arginine [extracellular] => H+ [cytosol] + Tyrosyl-Leucyl-Arginine [cytosol]
   Genes: SLC15A1 or SLC15A2 Closed in the default model.

3131. Transport of TyrPhetyr, Extracellular
   H+ [extracellular] + Tyrosyl-Phenylalanyl-Tyrosine [extracellular] => H+ [cytosol] + Tyrosyl-Phenylalanyl-Tyrosine [cytosol]
   Genes: SLC15A1 or SLC15A2 Closed in the default model.

3132. Transport of TyrThr, Extracellular
   H+ [extracellular] + Tyrosyl-Threonine [extracellular] => H+ [cytosol] + Tyrosyl-Threonine [cytosol]
   Genes: SLC15A1 or SLC15A2 Closed in the default model.

3133. Transport of TyrTrpPhe, Extracellular
   H+ [extracellular] + Tyrosyl-Tryptophanyl-Phenylalanine [extracellular] => H+ [cytosol] + Tyrosyl-Tryptophanyl-Phenylalanine [cytosol]
   Genes: SLC15A1 or SLC15A2 Closed in the default model.

3134. Transport of Tyrtyr, Extracellular
   H+ [extracellular] + Tyrosyl-Tyrosine [extracellular] => H+ [cytosol] + Tyrosyl-Tyrosine [cytosol]
   Genes: SLC15A1 or SLC15A2 Closed in the default model.

3135. Transport of TyrValMet, Extracellular
   H+ [extracellular] + Tyrosyl-Valyl-Methionine [extracellular] => H+ [cytosol] + Tyrosyl-Valyl-Methionine [cytosol]
   Genes: SLC15A1 or SLC15A2 Closed in the default model.

3136. Transport of ValArgGly, Extracellular
   H+ [extracellular] + Valyl-Arginyl-Glycine [extracellular] => H+ [cytosol] + Valyl-Arginyl-Glycine [cytosol]
   Genes: SLC15A1 or SLC15A2 Closed in the default model.

3137. Transport of ValHisAsn, Extracellular
   H+ [extracellular] + Valyl-Histidyl-Asparagine [extracellular] => H+ [cytosol] + Valyl-Histidyl-Asparagine [cytosol]
   Genes: SLC15A1 or SLC15A2 Closed in the default model.

3138. Transport of ValLeuPhe, Extracellular
   H+ [extracellular] + Valyl-Leucyl-Phenylalanine [extracellular] => H+ [cytosol] + Valyl-Leucyl-Phenylalanine [cytosol]
   Genes: SLC15A1 or SLC15A2 Closed in the default model.

3139. Transport of ValLystyr, Extracellular
   H+ [extracellular] + Valyl-Lysyl-Tyrosine [extracellular] => H+ [cytosol] + Valyl-Lysyl-Tyrosine [cytosol]
   Genes: SLC15A1 or SLC15A2 Closed in the default model.

3140. Transport of ValPheArg, Extracellular
   H+ [extracellular] + Valyl-Phenylalanyl-Arginine [extracellular] => H+ [cytosol] + Valyl-Phenylalanyl-Arginine [cytosol]
   Genes: SLC15A1 or SLC15A2 Closed in the default model.

3141. Transport of ValProTrp, Extracellular
   H+ [extracellular] + Valyl-Prolyl-Tryptophan [extracellular] => H+ [cytosol] + Valyl-Prolyl-Tryptophan [cytosol]
   Genes: SLC15A1 or SLC15A2 Closed in the default model.

3142. Transport of ValSerArg, Extracellular
   H+ [extracellular] + Valyl-Seryl-Arginine [extracellular] => H+ [cytosol] + Valyl-Seryl-Arginine [cytosol]
   Genes: SLC15A1 or SLC15A2 Closed in the default model.

3143. Transport of ValTrpPhe, Extracellular
   H+ [extracellular] + Valyl-Tryptophanyl-Phenylalanine [extracellular] => H+ [cytosol] + Valyl-Tryptophanyl-Phenylalanine [cytosol]
   Genes: SLC15A1 or SLC15A2 Closed in the default model.

3144. Transport of ValTrpVal, Extracellular
   H+ [extracellular] + Valyl-Tryptophanyl-Valine [extracellular] => H+ [cytosol] + Valyl-Tryptophanyl-Valine [cytosol]
   Genes: SLC15A1 or SLC15A2 Closed in the default model.

3145. Transport of ValVal, Extracellular
   H+ [extracellular] + Valyl-Valine [extracellular] => H+ [cytosol] + Valyl-Valine [cytosol]
   Genes: SLC15A1 or SLC15A2 Closed in the default model.

3146. Transport of TrpGlyAsp, Extracellular
   H+ [extracellular] + Tryptophanyl-Glycyl-Aspartate [extracellular] => H+ [cytosol] + Tryptophanyl-Glycyl-Aspartate [cytosol]
   Genes: SLC15A1 or SLC15A2 Closed in the default model.

3147. Transport of 1-Gamma-Linolenoyl-Cholesterol, Cholesterol-Ester (18:3, Delta 6, 9, 12)
   1-Gamma-Linolenoyl-Cholesterol, Cholesterol-Ester (18:3, Delta 6, 9, 12) [extracellular] => 1-Gamma-Linolenoyl-Cholesterol, Cholesterol-Ester (18:3, Delta 6, 9, 12) [cytosol] Closed in the default model.

3148. Intracellular Transport of 1-Gamma-Linolenoyl-Cholesterol, Cholesterol-Ester (18:3, Delta 6, 9, 12)
   1-Gamma-Linolenoyl-Cholesterol, Cholesterol-Ester (18:3, Delta 6, 9, 12) [cytosol] => 1-Gamma-Linolenoyl-Cholesterol, Cholesterol-Ester (18:3, Delta 6, 9, 12) [lysosome] Closed in the default model.

3149. Transport of 1-Gamma-Linolenoyl-Cholesterol, Cholesterol-Ester (18:2, Delta 9, 12)
   1-Linoleoyl-Cholesterol, Cholesterol-Ester (18:2, Delta 9, 12) [extracellular] => 1-Linoleoyl-Cholesterol, Cholesterol-Ester (18:2, Delta 9, 12) [cytosol] Closed in the default model.

3150. Intracellular Transport of 1-Linoleoyl-Cholesterol, Cholesterol-Ester (18:2, Delta 9, 12)
   1-Linoleoyl-Cholesterol, Cholesterol-Ester (18:2, Delta 9, 12) [cytosol] => 1-Linoleoyl-Cholesterol, Cholesterol-Ester (18:2, Delta 9, 12) [lysosome] Closed in the default model.

3151. Transport of 1-Vaccenoyl-Cholesterol, Cholesterol-Ester (18:1, Delta 11)
   1-Vaccenoyl-Cholesterol, Cholesterol-Ester (18:1, Delta 11) [extracellular] => 1-Vaccenoyl-Cholesterol, Cholesterol-Ester (18:1, Delta 11) [cytosol] Closed in the default model.

3152. Intracellular Transport of 1-Vaccenoyl-Cholesterol, Cholesterol-Ester (18:1, Delta 11)
   1-Vaccenoyl-Cholesterol, Cholesterol-Ester (18:1, Delta 11) [cytosol] => 1-Vaccenoyl-Cholesterol, Cholesterol-Ester (18:1, Delta 11) [lysosome] Closed in the default model.

3153. Transport of 1-Timnodnoyl-Cholesterol, Cholesterol-Ester (20:5, Delta 5, 8, 11, 14, 17)
   1-Timnodnoyl-Cholesterol, Cholesterol-Ester (20:5, Delta 5,8,11,14,17) [extracellular] => 1-Timnodnoyl-Cholesterol, Cholesterol-Ester (20:5, Delta 5,8,11,14,17) [cytosol] Closed in the default model.

3154. Intracellular Transport of 1-Timnodnoyl-Cholesterol, Cholesterol-Ester (20:5, Delta 5, 8, 11, 14, 17)
   1-Timnodnoyl-Cholesterol, Cholesterol-Ester (20:5, Delta 5,8,11,14,17) [cytosol] => 1-Timnodnoyl-Cholesterol, Cholesterol-Ester (20:5, Delta 5,8,11,14,17) [lysosome] Closed in the default model.

3155. Transport of Cholesteryl Arachidonate, Cholesterol-Ester (20:4, Delta 5, 8, 11, 14)
   Cholesteryl Arachidonate, Cholesterol-Ester (20:4, Delta 5,8,11,14) [extracellular] => Cholesteryl Arachidonate, Cholesterol-Ester (20:4, Delta 5,8,11,14) [cytosol] Closed in the default model.

3156. Intracellular Transport of Cholesteryl Arachidonate, Cholesterol-Ester (20:4, Delta 5, 8, 11, 14)
   Cholesteryl Arachidonate, Cholesterol-Ester (20:4, Delta 5,8,11,14) [cytosol] => Cholesteryl Arachidonate, Cholesterol-Ester (20:4, Delta 5,8,11,14) [lysosome] Closed in the default model.

3157. Transport of Cholesteryl Docosahexanoate, Cholesterol-Ester (22:6, Delta 4, 7, 10, 13, 16, 19)
   Cholesteryl Docosahexanoate, Cholesterol-Ester (22:6, Delta 4,7,10,13,16,19) [extracellular] => Cholesteryl Docosahexanoate, Cholesterol-Ester (22:6, Delta 4,7,10,13,16,19) [cytosol] Closed in the default model.

3158. Intracellular Transport of Cholesteryl Docosahexanoate, Cholesterol-Ester (22:6, Delta 4, 7, 10, 13, 16, 19)
   Cholesteryl Docosahexanoate, Cholesterol-Ester (22:6, Delta 4,7,10,13,16,19) [cytosol] => Cholesteryl Docosahexanoate, Cholesterol-Ester (22:6, Delta 4,7,10,13,16,19) [lysosome] Closed in the default model.

3159. Transport of 3-Hydroxy Butyryl Carnitine
   3-Hydroxy Butyryl Carnitine [extracellular] <=> 3-Hydroxy Butyryl Carnitine [cytosol]

3160. Transport of 3-Hydroxydodecanoylcarnitine
   3-Hydroxydodecanoylcarnitine [extracellular] <=> 3-Hydroxydodecanoylcarnitine [cytosol]

3161. Transport of 3-Hydroxydecanoylcarnitine
   3-Hydroxydecanoylcarnitine [extracellular] <=> 3-Hydroxydecanoylcarnitine [cytosol]

3162. Transport of 3-Hydroxyhexadecenoylcarnitine
   3-Hydroxyhexadecenoylcarnitine [extracellular] <=> 3-Hydroxyhexadecenoylcarnitine [cytosol]

3163. Transport of 3-Hydroxyhexadecanoylcarnitine
   3-Hydroxyhexadecanoylcarnitine [extracellular] <=> 3-Hydroxyhexadecanoylcarnitine [cytosol]

3164. Transport of 3-Hydroxy-Isovaleryl Carnitine
   3-Hydroxy-Isovaleryl Carnitine [extracellular] <=> 3-Hydroxy-Isovaleryl Carnitine [cytosol]

3165. Transport of 3-Hydroxyoctadecadienoylcarnitine
   3-Hydroxyoctadecadienoylcarnitine [extracellular] => 3-Hydroxyoctadecadienoylcarnitine [cytosol] Closed in the default model.

3166. Transport of 3-Hydroxyoctadecanoyl Carnitine
   3-Hydroxyoctadecanoyl Carnitine [extracellular] <=> 3-Hydroxyoctadecanoyl Carnitine [cytosol]

3167. Transport of 3-Hydroxy-Octadecenoyl Carnitine
   3-Hydroxy-Octadecenoyl Carnitine [extracellular] => 3-Hydroxy-Octadecenoyl Carnitine [cytosol] Closed in the default model.

3168. Transport of 3-Hydroxy-Tetradecanoyl Carnitine
   3-Hydroxy-Tetradecanoyl Carnitine [extracellular] <=> 3-Hydroxy-Tetradecanoyl Carnitine [cytosol]

3169. Transport of 3-Hydroxy Tetradecenoyl-7-Carnitine
   3-Hydroxy Tetradecenoyl-7-Carnitine [extracellular] <=> 3-Hydroxy Tetradecenoyl-7-Carnitine [cytosol]

3170. Transport of 3-Hydroxy Trans7, 10-Hexadecadienoyl Carnitine
   3-Hydroxy Trans7,10-Hexadecadienoyl Carnitine [extracellular] <=> 3-Hydroxy Trans7,10-Hexadecadienoyl Carnitine [cytosol]

3171. Transport of 3-Hydroxy Trans5, 8Tetradecadienoyl Carnitine
   3-Hydroxy Trans5,8Tetradecadienoyl Carnitine [extracellular] <=> 3-Hydroxy Trans5,8Tetradecadienoyl Carnitine [cytosol]

3172. Transport of Decenoyl Carnitine
   Decenoyl Carnitine [extracellular] => Decenoyl Carnitine [cytosol] Closed in the default model.

3173. Transport of Decanoyl Carnitine
   Decanoyl Carnitine [extracellular] <=> Decanoyl Carnitine [cytosol]

3174. Transport of Sebacoyl Carnitine
   Sebacoyl Carnitine [extracellular] <=> Sebacoyl Carnitine [cytosol]

3175. Transport of Dodecanedioyl Carnitine
   Dodecanedioyl Carnitine [extracellular] <=> Dodecanedioyl Carnitine [cytosol]

3176. Transport of Hexadecanedioic Acid Mono-L-Carnitine Ester
   Hexadecanedioic Acid Mono-L-Carnitine Ester [extracellular] <=> Hexadecanedioic Acid Mono-L-Carnitine Ester [cytosol]

3177. Transport of Malonyl Carnitine
   Malonyl Carnitine [extracellular] <=> Malonyl Carnitine [cytosol]

3178. Transport of Succinyl Carnitine
   Succinyl Carnitine [extracellular] => Succinyl Carnitine [cytosol] Closed in the default model.

3179. Transport of Tiglyl Carnitine
   Tiglyl Carnitine [extracellular] => Tiglyl Carnitine [cytosol] Closed in the default model.

3180. Transport of Glutaryl Carnitine
   Glutaryl Carnitine [extracellular] <=> Glutaryl Carnitine [cytosol]

3181. Transport of Adipoyl Carnitine
   Adipoyl Carnitine [extracellular] <=> Adipoyl Carnitine [cytosol]

3182. Transport of Octenoyl Carnitine
   Octenoyl Carnitine [extracellular] => Octenoyl Carnitine [cytosol] Closed in the default model.

Subsystem: Transport reactions